One subsystem of AAA028K15 (celawson87/reverseEcology), a genome-scale metabolic model of an organism or community that the file does not name: 5 reactions and 3 genes.
The model file names no subsystems; reactions are grouped by the subsystem or pathway that their identifiers have in BiGG, VMH, KEGG or MetaCyc, so a group may be only a fragment of its pathway.

reaction | equation | compartment | EC | gene rule | PMID
Cytosine aminohydrolase | Cytosine -> Uracil | cytosol | 3.5.4.1 | AAA028K15_CDS_643 | -
Uracil hydro-lyase (adding D-ribose 5-phosphate) | Uracil + ribose-5-phosphate -> Pseudouridine 5'-phosphate | cytosol | 3.2.-.-, 4.2.1.70 | unknown genes and AAA028K15_CDS_658 | -
UTP:ammonia ligase(ADP-forming) | UTP <-> CTP | cytosol | 6.3.4.2 | AAA028K15_CDS_665 | -
5-Methylcytosine aminohydrolase | 5-Methylcytosine -> Thymine | cytosol | 3.5.4.1 | AAA028K15_CDS_643 | -
UTP:ammonia ligase(ADP-forming) | UTP -> CTP | cytosol | 6.3.4.2 | AAA028K15_CDS_665 | -

Subsystem: Pyrimidine metabolism